Pathway: Fructose and mannose metabolism - Flavobacterium sp. WV_118_3
KEGG pathway flr00051
Organism: Flavobacterium sp. WV_118_3 (Prokaryotes > Bacteria > Bacteroidota > Flavobacterium)
Derived from the reference map by orthology, which does not show that the pathway is active here.
Only part of this genome's gene assignments is listed here.
Class: Metabolism > Carbohydrate metabolism

[GDP-Man biosynthesis, Fru-6P => GDP-Man (module M01000, complete in this genome)]
1) D-Fructose 6-phosphate <=> D-Mannose 6-phosphate. Reaction R00772.
2) D-Mannose 6-phosphate <=> D-Mannose 1-phosphate (R01818, EC 5.4.2.8). Catalysed by phosphomannomutase: glmM (ABFU83_04815).
3) D-Mannose 1-phosphate => GDP-mannose. GTP + D-Mannose 1-phosphate <=> Diphosphate + GDP-mannose (R00885, EC 2.7.7.13). Catalysed by mannose-1-phosphate guanylyltransferase: ABFU83_00770.

[Further reactions]
D-Fructose 6-phosphate => D-Fructose 1,6-bisphosphate. ATP + D-Fructose 6-phosphate <=> ADP + D-Fructose 1,6-bisphosphate (R00756, EC 2.7.1.11). Catalysed by 6-phosphofructokinase 1: pfkA (ABFU83_05680).
D-Fructose 1,6-bisphosphate => D-Fructose 6-phosphate. D-Fructose 1,6-bisphosphate + H2O <=> D-Fructose 6-phosphate + Orthophosphate (R00762, EC 3.1.3.11). Catalysed by fructose-1,6-bisphosphatase I: fbp (ABFU83_16515).
D-Fructose 1,6-bisphosphate <=> D-Glyceraldehyde 3-phosphate. D-Fructose 1,6-bisphosphate <=> Glycerone phosphate + D-Glyceraldehyde 3-phosphate (R01068, EC 4.1.2.13). Catalysed by fructose-bisphosphate aldolase, class II: fbaA (ABFU83_00055).
D-Glyceraldehyde 3-phosphate <=> Glycerone phosphate (R01015, EC 5.3.1.1). Catalysed by triosephosphate isomerase (TIM): tpiA (ABFU83_10685).
D-Fructose 1-phosphate <=> Glycerone phosphate + D-Glyceraldehyde (R02568, EC 4.1.2.13). Catalysed by fructose-bisphosphate aldolase, class II: fbaA.
D-Allose 6-phosphate <=> D-Allulose 6-phosphate (R09030, EC 5.3.1.6). Catalysed by ribose 5-phosphate isomerase B: rpiB (ABFU83_15240).

[Modules complete in this genome]
GDP-Man biosynthesis, Fru-6P => GDP-Man (M01000)
